1407463.3 (emmamglass/PATHGENN): Citrate cycle (TCA cycle)
Organism: Helicobacter pylori BM012S
7 reactions and 8 genes.
The model file names no subsystems; reactions are grouped by the subsystem or pathway that their identifiers have in BiGG, VMH, KEGG or MetaCyc, so a group may be only a fragment of its pathway.
The model names genes by KEGG entries, such as heb:U063_0027. These are probably homologs, not this organism's own genes.

- H2O + Acetyl-CoA + Oxaloacetate => Citrate + CoA + H+ in the cytosol. Citrate Synthase (EC 2.3.3.1, 2.3.3.16, 2.3.3.3), encoded by heb:U063_0027.
- Citrate <=> H2O + cis-Aconitate in the cytosol. Aconitate Hydratase (EC 4.2.1.3, 4.2.1.4), encoded by heb:U063_1084.
- cis-Aconitate + H2O <=> Isocitrate in the cytosol. Aconitate Hydratase, Cytoplasmic, Putative / Citrate Hydro-Lyase/Aconitase, Putative (EC 4.2.1.3), encoded by heb:U063_1084.
- Isocitrate + NADP <=> NADPH + H+ + Oxalosuccinate in the cytosol. Isocitrate:Nadp+ Oxidoreductase (EC 1.1.1.42), encoded by heb:U063_0028.
- Oxalosuccinate + H+ => CO2 + 2-Oxoglutarate in the cytosol. IDH (ambiguous) (EC 1.1.1.42, 4.1.1.-), encoded by heb:U063_0028.
- Q + Succinate <=> QH2 + Fumarate in the cytosol. Complex_II (EC 1.3.5.1), encoded by hpb:HELPY_0194 or hhe:HH_1813 or heb:U063_0532 or heb:U063_0533.
- L-Malate <=> H2O + Fumarate in the cytosol. Fumarate Hydratase (EC 4.2.1.2), encoded by heb:U063_0283.

Genes: heb:U063_0027, heb:U063_0028, hpb:HELPY_0194, hhe:HH_1813, heb:U063_0532, heb:U063_0533, heb:U063_1084, heb:U063_0283